# Cardiolipin Biosynthesis CL(20:4(5Z,8Z,11Z,14Z)/20:4(5Z,8Z,11Z,14Z)/18:1(9Z)/20:4(5Z,8Z,11Z,14Z)) (SMP0336249)

Organism: Mus musculus
Category: Metabolite Pathway / Metabolic

## Summary
Cardiolipin (CL) is an important component of the inner mitochondrial membrane where it constitutes about 20% of the total lipid composition. It is essential for the optimal function of numerous enzymes that are involved in mitochondrial energy metabolism (Wikipedia). Cardiolipin biosynthesis occurs mainly in the mitochondria, but there also exists an alternative synthesis route for CDP-diacylglycerol that takes place in the endoplasmic reticulum. This second route may supplement this pathway. All membrane-localized enzymes are coloured dark green in the image. First, dihydroxyacetone phosphate (or glycerone phosphate) from glycolysis is used by the cytosolic enzyme glycerol-3-phosphate dehydrogenase [NAD(+)] to synthesize sn-glycerol 3-phosphate. Second, the mitochondrial outer membrane enzyme glycerol-3-phosphate acyltransferase esterifies an acyl-group to the sn-1 position of sn-glycerol 3-phosphate to form 1-acyl-sn-glycerol 3-phosphate (lysophosphatidic acid or LPA). Third, the enzyme 1-acyl-sn-glycerol-3-phosphate acyltransferase converts LPA into phosphatidic acid (PA or 1,2-diacyl-sn-glycerol 3-phosphate) by esterifying an acyl-group to the sn-2 position of the glycerol backbone. PA is then transferred to the inner mitochondrial membrane to continue cardiolipin synthesis. Fourth, magnesium-dependent phosphatidate cytidylyltransferase catalyzes the conversion of PA into CDP-diacylglycerol. Fifth, CDP-diacylglycerol--glycerol-3-phosphate 3-phosphatidyltransferase synthesizes phosphatidylglycerophosphate (PGP). Sixth, phosphatidylglycerophosphatase and protein-tyrosine phosphatase dephosphorylates PGP to form phosphatidylglycerol (PG). Last, cardiolipin synthase catalyzes the synthesis of cardiolipin by transferring a phosphatidyl group from a second CDP-diacylglycerol to PG. It requires a divalent metal cation cofactor.

## References
PMID 3027100, PMID 3755721, PMID 3015943, PMID 1721057, PMID 16682971, PMID 16141072